1496.6001.PATRIC.KEGGprot.bhi (csbl/cdifficile_diet_interactions): One carbon pool by folate
Organism: an organism or community that the file does not name
14 reactions and 8 genes.
The model file names no subsystems; reactions are grouped by the subsystem or pathway that their identifiers have in BiGG, VMH, KEGG or MetaCyc, so a group may be only a fragment of its pathway.
Identifiers like bbau:AEM51_01765 are KEGG genes, often of other species, which seem to stand in for this genome's matching genes.

1. 5-Formyltetrahydrofolate:L-glutamate N-formiminotransferase (rxn02283_c), EC 2.1.2.5
   5-Formyltetrahydrofolate + L-Glutamate -> N-Formyl-L-glutamate + H+ + Tetrahydrofolate  (cytosol)
   Genes: bbau:AEM51_01765

2. 5,6,7,8-Tetrahydrofolate:Nadp+ Oxidoreductase (rxn12649_c), EC 1.5.1.3
   Folate + 2 NADPH + 2 H+ <-> 2 NADP + Tetrahydrofolate  (cytosol)
   Genes: dat:HRM2_08780 or magq:MGMAQ_1565

3. 5,6,7,8-tetrahydrofolate:NADP+ oxidoreductase (rxn30104_c), EC 1.5.1.3
   NADP + Tetrahydrofolate <-> NADPH + H+ + Dihydrofolate  (cytosol)
   Genes: dat:HRM2_08780 or magq:MGMAQ_1565

4. Dihydrofolate:NAD+ oxidoreductase (rxn01601_c), EC 1.5.1.3
   Dihydrofolate + NAD <-> NADH + H+ + Folate  (cytosol)
   Genes: dat:HRM2_08780 or magq:MGMAQ_1565

5. 5,6,7,8-Tetrahydrofolate:NAD+ oxidoreductase (rxn14120_c), EC 1.5.1.3
   2 NAD + Tetrahydrofolate <-> 2 NADH + 2 H+ + Folate  (cytosol)
   Genes: dat:HRM2_08780 or magq:MGMAQ_1565

6. Dihydrofolate:NADP+ oxidoreductase (rxn01602_c), EC 1.5.1.3
   NADP + Dihydrofolate <-> NADPH + H+ + Folate  (cytosol)
   Genes: dat:HRM2_08780 or magq:MGMAQ_1565

7. 5,6,7,8-Tetrahydrofolate:NAD+ oxidoreductase (rxn32434_c), EC 1.5.1.3
   NADH + H+ + Dihydrofolate <-> NAD + Tetrahydrofolate  (cytosol)
   Genes: dat:HRM2_08780 or magq:MGMAQ_1565

8. Formate--Tetrahydrofolate Ligase (rxn31923_c), EC 6.3.4.3
   ATP + Formate + Tetrahydrofolate <-> ADP + Phosphate + 10-Formyltetrahydrofolate  (cytosol)
   Genes: cdf:CD630_07180

9. Methenyltetrahydrofolate Cyclohydrolase (rxn35246_c), EC 3.5.4.9
   H+ + 10-Formyltetrahydrofolate <-> H2O + 5-10-Methenyltetrahydrofolate  (cytosol)
   Genes: pdc:CDIF630_00836

10. 5-Formiminotetrahydrofolate ammonia-lyase (cyclizing) (rxn01654_c), EC 4.3.1.4
   5-Formiminotetrahydrofolate + 2 H+ <-> 5-10-Methenyltetrahydrofolate + NH3  (cytosol)
   Genes: bbau:AEM51_01765

11. Methylenetetrahydrofolate Dehydrogenase (Nadp+) (rxn32777_c), EC 1.5.1.5
   NADPH + 5-10-Methenyltetrahydrofolate <-> NADP + 5-10-Methylenetetrahydrofolate  (cytosol)
   Genes: pdc:CDIF630_00836

12. 5-Methyltetrahydrofolate:Nad+ Oxidoreductase (rxn35346_c), EC 1.5.1.20
   NADH + H+ + 5-10-Methylenetetrahydrofolate <-> NAD + 5-Methyltetrahydrofolate  (cytosol)
   Genes: pdc:CDIF630_00838 or tid:Thein_1161

13. 5,10-methylenetetrahydrofolate reductase (FADH)-(NADP) (rxn31870_c), EC 1.5.1.20
   NADPH + H+ + 5-10-Methylenetetrahydrofolate <-> NADP + 5-Methyltetrahydrofolate  (cytosol)
   Genes: pdc:CDIF630_00838 or tid:Thein_1161

14. 5-Formyltetrahydrofolate Cyclo-Ligase (rxn32228_c), EC 6.3.3.2
   ATP + 5-Formyltetrahydrofolate -> ADP + Phosphate + 5-10-Methenyltetrahydrofolate  (cytosol)
   Genes: cdf:CD630_34560